Efferocytosis - Sinorhizobium sp. RAC02
KEGG pathway six04148
Organism: Sinorhizobium sp. RAC02 (Prokaryotes > Bacteria > Alphaproteobacteria > Sinorhizobium)
Genes are placed on KEGG's reference pathway by orthology. The organism may not use every step.
Class: Cellular Processes > Transport and catabolism

Genes
* rocF (BSY16_5738): arginase [K01476; EC 3.5.3.1]
* rocF (BSY16_3550): arginase [K01476; EC 3.5.3.1]
* BSY16_3797: hypothetical protein [K01581; EC 4.1.1.17]
* petA (BSY16_343): ubiquinol-cytochrome c reductase, iron-sulfur subunit [K00411; EC 7.1.1.8]
